One subsystem of Path2Models BMID000000141133, a genome-scale metabolic model of Nitrosococcus halophilus (strain Nc4): 3 reactions and 1 gene.
The model assigns no subsystems; reactions are grouped by the KEGG pathway of their KEGG reaction, so a group may be only a fragment of its pathway. Arrows are two-way because the pipeline did not curate directions.

- D-argininium(1+) + a 2-oxocarboxylate ⇌ 5-guanidino-2-oxopentanoate + a D-amino acid in the intracellular. D-Arginine:2-oxoglutarate aminotransferase (EC 2.6.1.21), encoded by Nhal_0576.
- D-ornithinium(1+) + a 2-oxocarboxylate ⇌ 5-amino-2-oxopentanoic acid zwitterion + a D-amino acid in the intracellular. D-Ornithine:2-oxoglutarate aminotransferase (EC 2.6.1.21), encoded by Nhal_0576.
- NH4(+) + 5-amino-2-oxopentanoic acid zwitterion + hydrogen peroxide ⇌ D-ornithinium(1+) + H2O + dioxygen in the intracellular. D-Ornithine:oxygen oxidoreductase (deaminating) (EC 1.4.3.3), encoded by Nhal_0576.

Subsystem: D-Arginine and D-ornithine metabolism